Cardiolipin Biosynthesis CL(14:0/16:0/20:5(5Z,8Z,11Z,14Z,17Z)/16:0) (PW201592)

Organism: Homo sapiens
Category: Metabolic

Summary:
Cardiolipin (CL) is an important component of the inner mitochondrial membrane where it constitutes about 20% of the total lipid composition. It is essential for the optimal function of numerous enzymes that are involved in mitochondrial energy metabolism (Wikipedia). Cardiolipin biosynthesis occurs mainly in the mitochondria, but there also exists an alternative synthesis route for CDP-diacylglycerol that takes place in the endoplasmic reticulum. This second route may supplement this pathway. All membrane-localized enzymes are coloured dark green in the image. First, dihydroxyacetone phosphate (or glycerone phosphate) from glycolysis is used by the cytosolic enzyme glycerol-3-phosphate dehydrogenase [NAD(+)] to synthesize sn-glycerol 3-phosphate. Second, the mitochondrial outer membrane enzyme glycerol-3-phosphate acyltransferase esterifies an acyl-group to the sn-1 position of sn-glycerol 3-phosphate to form 1-acyl-sn-glycerol 3-phosphate (lysophosphatidic acid or LPA). Third, the enzyme 1-acyl-sn-glycerol-3-phosphate acyltransferase converts LPA into phosphatidic acid (PA or 1,2-diacyl-sn-glycerol 3-phosphate) by esterifying an acyl-group to the sn-2 position of the glycerol backbone. PA is then transferred to the inner mitochondrial membrane to continue cardiolipin synthesis. Fourth, magnesium-dependent phosphatidate cytidylyltransferase catalyzes the conversion of PA into CDP-diacylglycerol. Fifth, CDP-diacylglycerol--glycerol-3-phosphate 3-phosphatidyltransferase synthesizes phosphatidylglycerophosphate (PGP). Sixth, phosphatidylglycerophosphatase and protein-tyrosine phosphatase dephosphorylates PGP to form phosphatidylglycerol (PG). Last, cardiolipin synthase catalyzes the synthesis of cardiolipin by transferring a phosphatidyl group from a second CDP-diacylglycerol to PG. It requires a divalent metal cation cofactor.

Reactions among these elements:
1. Dihydroxyacetone phosphate + NADH => Glycerol 3-phosphate + NAD; catalyst: Glycerol-3-phosphate dehydrogenase [NAD(+)], cytoplasmic (GPD1)
2. CDP-DG(14:0/16:0) + Glycerol 3-phosphate => PGP(14:0/16:0) + Cytidine monophosphate; catalyst: CDP-diacylglycerol--glycerol-3-phosphate 3-phosphatidyltransferase, mitochondrial
3. Tetradecanoyl-CoA  + Glycerol 3-phosphate => Coenzyme A + LysoPA(14:0/0:0); catalyst: Glycerol-3-phosphate acyltransferase (GPAM), glycerol-3-phosphate acyltransferase

Proteins:
Glycerol-3-phosphate dehydrogenase [NAD(+)], cytoplasmic (GPD1, P21695); 1-Acyl-sn-glycerol-3-phosphate acyltransferase epsilon (AGPAT5, Q9NUQ2); Phosphatidate cytidylyltransferase 2 (CDS2, O95674); CDP-diacylglycerol--glycerol-3-phosphate 3-phosphatidyltransferase, mitochondrial (PGS1, Q32NB8); Phosphatidylglycerophosphatase and protein-tyrosine phosphatase 1 (PTPMT1, Q8WUK0); Cardiolipin synthase (CRLS1, Q9UJA2); Glycerol-3-phosphate acyltransferase

Genes in the diagram:
GPAM

Metabolites:
CDP-DG(14:0/16:0); Coenzyme A; Cytidine monophosphate; Cytidine triphosphate; Dihydroxyacetone phosphate; Glycerol 3-phosphate; Hydrogen Ion; LysoPA(14:0/0:0); NAD; NADH; PA(14:0/16:0); PG(16:0/16:0); PGP(14:0/16:0); Phosphate; Pyrophosphate; Tetradecanoyl-CoA ; Water

References:
PMID 16678169, PMID 21173190, PMID 22409430, PMID 16460752